Lipopolysaccharide Biosynthesis / Recycling in Mesorhizobium ciceri ca181
Subsystem of EMBL GEMs Mesorhizobium ciceri ca181, a genome-scale metabolic model of Mesorhizobium ciceri ca181. It holds 32 reactions and 20 genes.
The model file names no subsystems; reactions are grouped by the subsystem or pathway that their identifiers have in BiGG, VMH, KEGG or MetaCyc, so a group may be only a fragment of its pathway.

1. KDO(2)-lipid IV A transport via ABC system (periplasm to extracellular) (K2L4Aabctex)
   ATP [cytosol] + H2O [cytosol] + KDO(2)-lipid IV(A) [periplasm] => ADP [cytosol] + H+ [cytosol] + Phosphate [cytosol] + KDO(2)-lipid IV(A) [extracellular space]

2. 3-deoxy -D-manno-octulosonic -acid 8-phosphate synthase (KDOPS), EC 2.5.1.55
   D-Arabinose 5-phosphate + H2O + Phosphoenolpyruvate => 3-Deoxy-D-manno-octulosonate 8-phosphate + Phosphate  (cytosol)

3. 3-deoxy-manno-octulosonate-8-phosphatase (KDOPP), EC 3.1.3.45
   H2O + 3-Deoxy-D-manno-octulosonate 8-phosphate => 3-Deoxy-D-manno-2-octulosonate + Phosphate  (cytosol)

4. 3-deoxy-manno-octulosonate cytidylyltransferase (KDOCT2), EC 2.7.7.38
   CTP + 3-Deoxy-D-manno-2-octulosonate => CMP-3-deoxy-D-manno-octulosonate + Diphosphate  (cytosol)
   Genes: WP_029356990.1

5. 3-deoxy-D-manno-octulosonic acid transferase (MOAT), EC 2.4.99.12
   CMP-3-deoxy-D-manno-octulosonate + 2,3,2'3'-Tetrakis(beta-hydroxymyristoyl)-D-glucosaminyl-1,6-beta-D-glucosamine 1,4'-bisphosphate => CMP + H+ + KDO-lipid IV(A)  (cytosol)
   Genes: WP_029354093.1

6. 3-deoxy-D-manno-octulosonic acid transferase (MOAT2), EC 2.4.99.13
   CMP-3-deoxy-D-manno-octulosonate + KDO-lipid IV(A) => CMP + H+ + KDO(2)-lipid IV(A)  (cytosol)
   Genes: WP_029354093.1

7. Endotoxin Synthesis (lauroyl transferase) (EDTXS1), EC 2.3.1.241
   Dodecanoyl-ACP (n-C12:0ACP) + KDO(2)-lipid IV(A) => Acyl carrier protein + KDO(2)-lipid IV(A) with laurate  (cytosol)
   Genes: WP_029351835.1

8. UDP-N-acetylglucosamine acyltransferase (UAGAAT), EC 2.3.1.129
   (R)-3-Hydroxytetradecanoyl-[acyl-carrier protein] + UDP-N-acetyl-D-glucosamine <=> Acyl carrier protein + UDP-3-O-(3-hydroxytetradecanoyl)-N-acetylglucosamine  (cytosol)
   Genes: WP_029352757.1 or (WP_006203723.1 and WP_029352757.1)

9. UDP-3-O-acetylglucosamine deacetylase (UHGADA), EC 3.5.1.108
   H2O + UDP-3-O-(3-hydroxytetradecanoyl)-N-acetylglucosamine => Acetate + UDP-3-O-(3-hydroxytetradecanoyl)-D-glucosamine  (cytosol)
   Genes: WP_029351446.1

10. UDP-3-O-(3-hydroxymyristoyl)glucosamine acyltransferase (U23GAAT), EC 2.3.1.191
   (R)-3-Hydroxytetradecanoyl-[acyl-carrier protein] + UDP-3-O-(3-hydroxytetradecanoyl)-D-glucosamine => Acyl carrier protein + H+ + UDP-2,3-bis(3-hydroxytetradecanoyl)glucosamine  (cytosol)
   Genes: WP_029352762.1

11. Lipid A disaccaride synthase (LPADSS), EC 2.4.1.182
   2,3-Bis(3-hydroxytetradecanoyl)-beta-D-glucosaminyl 1-phosphate + UDP-2,3-bis(3-hydroxytetradecanoyl)glucosamine => H+ + Lipid A Disaccharide + UDP  (cytosol)
   Genes: WP_029352751.1

12. Tetraacyldisaccharide 4'kinase (TDSK), EC 2.7.1.130
   ATP + Lipid A Disaccharide => ADP + H+ + 2,3,2'3'-Tetrakis(beta-hydroxymyristoyl)-D-glucosaminyl-1,6-beta-D-glucosamine 1,4'-bisphosphate  (cytosol)
   Genes: WP_029354091.1

13. UDP-sugar hydrolase (USHD), EC 3.6.1.54
   H2O + UDP-2,3-bis(3-hydroxytetradecanoyl)glucosamine => 2 H+ + 2,3-Bis(3-hydroxytetradecanoyl)-beta-D-glucosaminyl 1-phosphate + UMP  (cytosol)

14. Endotoxin Synthesis (myristoyl transferase) (EDTXS2), EC 2.3.1.243
   KDO(2)-lipid IV(A) with laurate + Myristoyl-ACP (n-C14:0ACP) => Acyl carrier protein + KDO(2)-lipid (A)  (cytosol)

15. Heptosyltransferase I (LPS core synthesis) (HEPT1), EC 2.4
   ADP-L-glycero-D-manno-heptose + KDO(2)-lipid (A) => ADP + H+ + Heptosyl-kdo2-lipidA  (cytosol)
   Genes: WP_029350067.1

16. Heptosyltransferase II (LPS core synthesis) (HEPT2), EC 2
   ADP-L-glycero-D-manno-heptose + Heptosyl-kdo2-lipidA => ADP + H+ + Heptosyl-heptosyl-kdo2-lipidA  (cytosol)
   Genes: WP_029350068.1

17. Glucosyltransferase (LPS core synthesis) (glucosyl-(1->4Hep1)-heptosyl-(1->3)-heptosyl-(1->5)-kdo2-lipidA) (GLCTR4)
   Heptosyl-heptosyl-kdo2-lipidA + UDPglucose => H+ + UDP + Glucosyl-heptosyl-heptosyl-kdo2-lipidA  (cytosol)

18. Heptosyltransferase (LPS core synthesis) (heptosyl-(1->3Hep2)-glucosyl-(1->4Hep1)-heptosyl-(1->3)-heptosyl-(1->5)-kdo2-lipidA) (HEPT5)
   ADP-L-glycero-D-manno-heptose + Glucosyl-heptosyl-heptosyl-kdo2-lipidA => ADP + H+ + Heptosyl-glucosyl-heptosyl-heptosyl-kdo2-lipidA  (cytosol)

19. Geobacter metallireucens modelified lipid A transport via ABC system (periplasm) (GM1LIPAabcpp)
   ATP [cytosol] + H2O [cytosol] + Heptosyl-glucosyl-heptosyl-heptosyl-kdo2-lipidA [cytosol] => ADP [cytosol] + H+ [cytosol] + Phosphate [cytosol] + Heptosyl-glucosyl-heptosyl-heptosyl-kdo2-lipidA [periplasm]
   Genes: WP_036266985.1

20. 4-amino-4-deoxy-L-arabinotransferase (LPS lipid A modification, periplasmic face of membrane)) (LA4NTGM1pp)
   Undecaprenyl phosphate-4-amino-4-deoxy-L-arabinose + Heptosyl-glucosyl-heptosyl-heptosyl-kdo2-lipidA => Undecaprenyl phosphate + 4-Amino-4-deoxy-L-arabinose modified core oligosaccharide lipid A (G. metallireducens, variant 1)  (periplasm)

21. G. metallireducens core lipid A transport via ABC system (periplasm to extracellular) (GM1LIPAabctex)
   ATP [cytosol] + H2O [cytosol] + 4-Amino-4-deoxy-L-arabinose modified core oligosaccharide lipid A (G. metallireducens, variant 1) [periplasm] => ADP [cytosol] + H+ [cytosol] + Phosphate [cytosol] + 4-Amino-4-deoxy-L-arabinose modified core oligosaccharide lipid A (G. metallireducens, variant 1) [extracellular space]

22. Undecaprenyl phosphate transport (cytoplasm to periplasm) (UDCPPtppi)
   Undecaprenyl phosphate [periplasm] => Undecaprenyl phosphate [cytosol]

23. Lipid A transport via ABC system (periplasm) (LIPAabcpp)
   ATP [cytosol] + H2O [cytosol] + KDO(2)-lipid (A) [cytosol] => ADP [cytosol] + H+ [cytosol] + Phosphate [cytosol] + KDO(2)-lipid (A) [periplasm]
   Genes: WP_029355849.1 or WP_036266985.1

24. Lipid A transport via vector (periplasm to extracellular) (LIPAtex)
   KDO(2)-lipid (A) [periplasm] => KDO(2)-lipid (A) [extracellular space]

25. Sedoheptulose 7-phosphate isomerase (S7PI), EC 5.3.1.28
   Sedoheptulose 7-phosphate => D-Glycero-D-manno-heptose 7-phosphate  (cytosol)
   Genes: WP_029350077.1 or WP_029351253.1

26. D-glycero-D-manno-heptose 7-phosphate kinase (GMHEPK)
   ATP + D-Glycero-D-manno-heptose 7-phosphate => ADP + D-Glycero-D-manno-heptose 1,7-bisphosphate + H+  (cytosol)
   Genes: WP_029350075.1

27. D-glycero-D-manno-heptose 1,7-bisphosphate phosphatase (GMHEPPA)
   D-Glycero-D-manno-heptose 1,7-bisphosphate + H2O => D-Glycero-D-manno-heptose 1-phosphate + Phosphate  (cytosol)
   Genes: WP_029350079.1 or WP_029357042.1

28. D-glycero-D-manno-hepose 1-phosphate adenyltransferase (GMHEPAT), EC 2.7.7.70
   ATP + D-Glycero-D-manno-heptose 1-phosphate + H+ => ADP-D-glycero-D-manno-heptose + Diphosphate  (cytosol)
   Genes: WP_029350075.1

29. ADP-D-glycero-D-manno-heptose epimerase (AGMHE), EC 5.1.3.20
   ADP-D-glycero-D-manno-heptose => ADP-L-glycero-D-manno-heptose  (cytosol)
   Genes: WP_029350070.1

30. UDP-glucuronate C-4'' decarboxylase (UDPGDC), EC 1.1.1.305
   NAD+ + UDP-D-glucuronate => CO2 + NADH + UDP-4-keto-pyranose  (cytosol)

31. UDP-4''-ketopentose:UDP-4-amino-4-deoxy-L-arabinose aminotransferase (UDPKAAT), EC 2.6.1.87
   L-Glutamate + UDP-4-keto-pyranose <=> 2-Oxoglutarate + Uridine 5''-diphospho-{beta}-4-deoxy-4-amino-L-arabinose  (cytosol)
   Genes: WP_029352698.1

32. Transport (cytoplasm to periplasm) (ULA4Ntppi)
   Undecaprenyl phosphate-4-amino-4-deoxy-L-arabinose [cytosol] => Undecaprenyl phosphate-4-amino-4-deoxy-L-arabinose [periplasm]

Genes: WP_029350070.1, WP_029351835.1, WP_036266985.1, WP_029350075.1, WP_029350079.1, WP_029357042.1, WP_029350067.1, WP_029350068.1, WP_029356990.1, WP_029355849.1, WP_029352751.1, WP_029354093.1, WP_029350077.1, WP_029351253.1, WP_029354091.1, WP_029352762.1, WP_029352757.1, WP_006203723.1, WP_029352698.1, WP_029351446.1